One subsystem of AGORA2 Lactobacillus plantarum UCMA 3037, a genome-scale metabolic model of Lactobacillus plantarum UCMA 3037, version 2.01: 187 reactions and 123 genes.
Reactions are grouped by the subsystem they have in other AGORA2 strains.

- ATP + Water => ADP + proton + hydrogenphosphate in the cytoplasm. Demand for ATP, Cytosolic, no gene assigned.
- => DNA replication in the cytoplasm. DNA replication, encoded by H073_RS07030 and (H073_RS01040 or H073_RS03055) and (topA or H073_RS01680) and H073_RS00785 and (WP_003646188.1 or WP_003644958.1 or WP_003646183.1 or H073_RS01050 or H073_RS11285) and H073_RS01720 and (H073_RS11320 or dnaA) and H073_RS01565 and (H073_RS09600 or H073_RS10180) and H073_RS02550 and (H073_RS11300 or gyrB) and H073_RS12045 and H073_RS02625 and (C7M33_RS14275 or H073_RS01515) and (WP_003645983.1 or H073_RS09890) and H073_RS01520 and unknown gene and H073_RS00755 and H073_RS12050 and H073_RS11315 and unknown gene and (WP_050557822.1 or H073_RS11295) and H073_RS01715.
- => Protein biosynthesis in the cytoplasm. Protein biosynthesis, encoded by H073_RS05760 and H073_RS05765 and H073_RS02725 and H073_RS14020 and unknown gene and H073_RS05740 and H073_RS05700 and unknown gene and H073_RS05710 and H073_RS11270 and H073_RS09260 and H073_RS02870 and H073_RS11280 and (H073_RS02620 or fmt) and H073_RS01145 and H073_RS12035 and H073_RS05755 and H073_RS05715 and H073_RS05870 and H073_RS05735 and H073_RS01205 and H073_RS05705 and H073_RS05800 and H073_RS09845 and H073_RS07020 and H073_RS09150 and H073_RS03430 and H073_RS01140 and H073_RS13660 and H073_RS13590 and H073_RS03040 and H073_RS09810 and H073_RS05690 and H073_RS05725 and H073_RS04710 and H073_RS02875 and H073_RS05815 and H073_RS09560 and unknown gene and H073_RS05805 and H073_RS13995 and H073_RS01200 and H073_RS05875 and H073_RS01175 and H073_RS01150 and H073_RS02510 and H073_RS03050 and H073_RS05750 and H073_RS05745 and H073_RS09805 and H073_RS05730 and H073_RS12030 and H073_RS09885 and H073_RS00010 and H073_RS03690 and H073_RS05695 and H073_RS05675 and H073_RS03035 and H073_RS02585 and (H073_RS05600 or H073_RS13795) and unknown gene and H073_RS05780 and H073_RS05670 and H073_RS02735 and H073_RS02530 and H073_RS05720 and H073_RS07025 and H073_RS05770 and H073_RS12025 and H073_RS05250 and (H073_RS07495 or H073_RS02110) and H073_RS13835 and H073_RS05775 and H073_RS09880 and H073_RS05685 and H073_RS04750 and H073_RS11290.
- => RNA transcription in the cytoplasm. RNA transcription, encoded by H073_RS02515 and unknown gene and H073_RS09610 and unknown gene and H073_RS05660 and H073_RS11170 and (rnpA or H073_RS11325) and H073_RS11175 and (H073_RS06650 or H073_RS05655) and H073_RS05810 and H073_RS02555 and H073_RS01585 and (rpoD or H073_RS09895).
Boundary reactions, cytoplasm, leaves the system: 2-(Hydroxymethyl)phenol; 4-Hydroxy-benzyl alcohol; 5-deoxyribose; 5-Methylthio-D-ribose; glycolaldehyde; Hydroquinone; Sodium; teichuronic acid (GlcA + GalNac, 45 repeating unit).
Boundary reactions, cytoplasm, both ways: 4,5-dihydroxy-2,3-pentanedione; Produced biomass; Peptidoglycan polymer (n-1 subunits).
Boundary reactions, extracellular, both ways: (3,4-dihydroxyphenyl)acetate; 3-Hydroxyphenylacetate; 4-Aminobenzoate; 4-Amino-5-hydroxymethyl-2-methylpyrimidine; 5-Methyltetrahydrofolate; 7-Aminoclonazepam; chenodeoxycholate; lithocholate; taurolithocholate; glycolithocholate; L-cysteate(1-); Glycodeoxycholic Acid; Acetate; Acetaldehyde; N-acetyl-D-glucosamine; Adenine; 2-Oxoglutarate; D-alanine; L-alanine; L-alanyl-L-aspartate; L-alanyl-L-glutamine; L-alanyl-L-glutamate; L-alanylglycine; L-alanyl-L-histidine; L-alanyl-L-leucine; L-alanyl-L-threonine; Allantoin; 7-Amino Nitrozepam; L-arabinose; Arbutin; L-arginine; L-asparagine; arsenite; arsenate; Biotin; butanesulfonate; benzoate; Benzamide; calcium(2+); Cadmium; cellobiose; L-cysteinylglycine; Chloramphenicol; Choline; Cholate; Choline sulfate; Chloride; Carbon dioxide; Co2+; L-Carnitine; cytosine; Cu2+; L-cysteine; Clonazepam; deoxycholic acid; Dextrin; glycochenodeoxycholate; 1,4-Dihydroxy-2-naphthoate; 2-deoxy-D-ribose; ethanesulfonate; Ethanol; Fe2+; Fe3+; Folate; Formate; D-Fructose; D-Galactose; galactitol; D-Glucosamine; glycocholate; D-glucose; D-gluconate; L-glutamine; L-glutamate; Glycine; Glycyl-L-asparagine; Glycyl-L-aspartate; glycine betaine; Glycerol; Glycerol 3-phosphate; Gly-Cys; Glycyl-L-glutamine; Glycyl-L-glutamate; Glycylleucine; Glycyl-L-methionine; Glycylphenylalanine; Glycylproline; Glycyl-L-tyrosine; proton; Water; Hydrogen sulfide; hexanesulfonate; Hg2+; L-histidine; Hypoxanthine; L-isoleucine; Isethionic acid; potassium; Kestose (2 fru, 1 glc inulin-type fructo-oligosaccharide); Kestopentaose (4 fru, 1 glc inulin-type fructo-oligosaccharide); Kestotetraose (3 fru, 1 glc inulin-type fructo-oligosaccharide); D-lactate; L-lactate; Lactulose; Lactose; L-leucine; L-lysine; L-malate; Maltose; Maltohexaose; maltotriose; D-Mannose; mannotriose (beta-1,4); Melibiose; D-Methionine; L-methionine; L-methionyl-L-alanine; L-methionine-R-sulfoxide; L-Methionine Sulfoxide; magnesium; Mn2+; D-Mannitol; 3-(n-Morpholino)Propanesulfonic Acid; Menaquinone 7; methanesulfonate; Sodium; Nicotinate; Nitrosochloramphenicol; Ammonium; NMN; Nitrate; Nitrazepam, Benzalin, Neozepam; O2; Lead; L-phenylalanine; Protoheme; hydrogenphosphate; (R)-Pantothenate; L-proline; Putrescine; Pyridoxamine; Pyridoxal; Pyridoxine; Ubiquinone-8; D-ribose; Riboflavin; Salicin; D-glucitol; D-serine; L-serine.
Boundary reactions, extracellular, both ways: sulfate; Spermidine; Stachyose; Succinate; Sucrose; sulfoacetate; Taurine; taurocholate; taurochenodeoxycholate; Taurodeoxycholic acid; 5,6,7,8-Tetrahydrofolate; Thiamin; L-threonine; Trehalose; L-tryptophan; L-tyrosine; uracil; L-valine; Xanthine; aldehydo-D-xylose; Xylooligosaccharide, xylotetraose; Zinc.

Genes: H073_RS07030, H073_RS01040, H073_RS03055, topA, H073_RS01680, H073_RS00785, WP_003646188.1, WP_003644958.1, WP_003646183.1, H073_RS01050, H073_RS11285, H073_RS01720, H073_RS11320, dnaA, H073_RS01565, H073_RS09600, H073_RS10180, H073_RS02550, H073_RS11300, gyrB, H073_RS12045, H073_RS02625, C7M33_RS14275, H073_RS01515, WP_003645983.1, H073_RS09890, H073_RS01520, H073_RS00755, H073_RS12050, H073_RS11315, WP_050557822.1, H073_RS11295, H073_RS01715, H073_RS05760, H073_RS05765, H073_RS02725, H073_RS14020, H073_RS05740, H073_RS05700, H073_RS05710, H073_RS11270, H073_RS09260, H073_RS02870, H073_RS11280, H073_RS02620, fmt, H073_RS01145, H073_RS12035, H073_RS05755, H073_RS05715, H073_RS05870, H073_RS05735, H073_RS01205, H073_RS05705, H073_RS05800, H073_RS09845, H073_RS07020, H073_RS09150, H073_RS03430, H073_RS01140, H073_RS13660, H073_RS13590, H073_RS03040, H073_RS09810, H073_RS05690, H073_RS05725, H073_RS04710, H073_RS02875, H073_RS05815, H073_RS09560, H073_RS05805, H073_RS13995, H073_RS01200, H073_RS05875, H073_RS01175, H073_RS01150, H073_RS02510, H073_RS03050, H073_RS05750, H073_RS05745, H073_RS09805, H073_RS05730, H073_RS12030, H073_RS09885, H073_RS00010, H073_RS03690, H073_RS05695, H073_RS05675, H073_RS03035, H073_RS02585, H073_RS05600, H073_RS13795, H073_RS05780, H073_RS05670, H073_RS02735, H073_RS02530, H073_RS05720, H073_RS07025, H073_RS05770, H073_RS12025, H073_RS05250, H073_RS07495, H073_RS02110, H073_RS13835, H073_RS05775, H073_RS09880, H073_RS05685, H073_RS04750, H073_RS11290, H073_RS02515, H073_RS09610, H073_RS05660, H073_RS11170, rnpA, H073_RS11325, H073_RS11175, H073_RS06650, H073_RS05655, H073_RS05810, H073_RS02555, H073_RS01585, rpoD, H073_RS09895

Subsystem: Exchange/demand reaction